Histidine metabolism in Streptococcus salivarius
Subsystem of 1316413.3 (emmamglass/PATHGENN), a genome-scale metabolic model of Streptococcus salivarius. It holds 10 reactions and 13 genes.
The model file names no subsystems; reactions are grouped by the subsystem or pathway that their identifiers have in BiGG, VMH, KEGG or MetaCyc, so a group may be only a fragment of its pathway.
Identifiers like ssah:HSISS4_00737 are KEGG genes, often of other species, which seem to stand in for this genome's matching genes.

reaction | equation | compartment | EC | gene rule | PMID
rxn19213_c: Phosphoribosyladenosine Triphosphate:Pyrophosphate Phosphoribosyltransferase | ATP + PRPP -> PPi + H+ + Phosphoribosyl-ATP | cytosol | 2.4.2.17 | ssah:HSISS4_00737 or ssah:HSISS4_00736 | -
rxn19898_c: Phosphoribosyl-Atp Pyrophosphatase | Phosphoribosyl-ATP + H2O -> Phosphoribosyl-AMP + PPi + 2 H+ | cytosol | 3.6.1.31 | vff:VITFI_CDS0187 or ssah:HSISS4_00744 | -
rxn30697_c: 1-(5-phospho-D-ribosyl)-AMP 1,6-hydrolase | H2O + Phosphoribosyl-AMP <-> phosphoribosylformiminoaicar-phosphate | cytosol | 3.5.4.19 | vff:VITFI_CDS0187 or ssah:HSISS4_00743 | -
rxn20608_c: 1-(5-Phosphoribosyl)-5-[(5-Phosphoribosylamino)Methylideneamino]Imidazole-4-Carboxamide Ketol-Isomerase | phosphoribosylformiminoaicar-phosphate <-> phosphoribulosylformimino-AICAR-phosphate | cytosol | 5.3.1.16 | strs:SSAL8618_04495 | -
rxn19830_c: GLUTAMIDOTRANS-RXN | L-Glutamine + phosphoribulosylformimino-AICAR-phosphate -> L-Glutamate + H+ + D-erythro-imidazol-glycerol-phosphate + AICAR | cytosol | 2.4.2.-, 4.1.3.-, 4.3.2.10 | ssah:HSISS4_00742 or ssah:HSISS4_00740 | -
rxn38148_c: 5-Amino-2-oxopentanoate:2-oxoglutarate aminotransferase | imidazole acetol-phosphate + L-Glutamate <-> L-histidinol-phosphate + 2-Oxoglutarate | cytosol | 2.6.1.9 | ssah:HSISS4_00735 | -
rxn30698_c: HISTIDPHOS-RXN | H2O + L-histidinol-phosphate -> Phosphate + L-Histidinol | cytosol | 3.1.3.15 | ssah:HSISS4_00732 | -
rxn19896_c: Histidinol dehydrogenase | L-Histidinol + NAD <-> NADH + H+ + L-Histidinal | cytosol | 1.1.1.23 | ssr:SALIVB_1242 or ssah:HSISS4_00738 | -
rxn19892_c: Histidinal dehydrogenase | L-Histidinal + H2O + NAD <-> L-Histidine + NADH + 2 H+ | cytosol | 1.1.1.23 | ssr:SALIVB_1242 or ssah:HSISS4_00738 | -
rxn30708_c: D-erythro-1-(Imidazol-4-yl)glycerol 3-phosphate hydro-lyase | D-erythro-imidazol-glycerol-phosphate -> H2O + imidazole acetol-phosphate | cytosol | 4.2.1.19 | ssah:HSISS4_00739 | -

Genes: vff:VITFI_CDS0187, ssah:HSISS4_00744, ssah:HSISS4_00743, ssah:HSISS4_00735, ssr:SALIVB_1242, ssah:HSISS4_00738, strs:SSAL8618_04495, ssah:HSISS4_00737, ssah:HSISS4_00736, ssah:HSISS4_00739, ssah:HSISS4_00742, ssah:HSISS4_00740, ssah:HSISS4_00732